Helicobacter_pylori_26695_SEED_model (yw595/SEED): Phenylalanine, tyrosine and tryptophan biosynthesis
Organism: Helicobacter pylori 26695
17 reactions and 13 genes.
The model file names no subsystems; reactions are grouped by the subsystem or pathway that their identifiers have in BiGG, VMH, KEGG or MetaCyc, so a group may be only a fragment of its pathway.

1. ATP:shikimate 3-phosphotransferase, EC 2.7.1.71
   ATP + Shikimate <=> ADP + 3-phosphoshikimate  (cytosol)
   Genes: peg.154

2. Phosphoenolpyruvate:3-phosphoshikimate, EC 2.5.1.19
   Phosphoenolpyruvate + 3-phosphoshikimate <=> Phosphate + H+ + 5-O--1-Carboxyvinyl-3-phosphoshikimate  (cytosol)
   Genes: peg.397

3. 5-O-(1-Carboxyvinyl)-3-phosphoshikimate phosphate-lyase, EC 4.2.3.5
   5-O--1-Carboxyvinyl-3-phosphoshikimate => Phosphate + H+ + Chorismate  (cytosol)
   Genes: peg.655

4. Chorismate pyruvate-lyase (amino-accepting), EC 4.1.3.27
   NH3 + Chorismate => H2O + Pyruvate + H+ + Anthranilate  (cytosol)
   Genes: peg.1270

5. N-(5-Phospho-D-ribosyl)anthranilate:pyrophosphate, EC 2.4.2.18
   Anthranilate + PRPP => PPi + N-5-phosphoribosyl-anthranilate  (cytosol)
   Genes: peg.1268

6. N-(5-Phospho-beta-D-ribosyl)anthranilate ketol-isomerase, EC 5.3.1.24
   N-5-phosphoribosyl-anthranilate <=> 1-(2-carboxyphenylamino)-1-deoxyribulose 5-phosphate  (cytosol)
   Genes: peg.1267

7. 1-(2-Carboxyphenylamino)-1-deoxy-D-ribulose-5-phosphate, EC 4.1.1.48
   H+ + 1-(2-carboxyphenylamino)-1-deoxyribulose 5-phosphate => H2O + CO2 + Indoleglycerol phosphate  (cytosol)
   Genes: peg.1267

8. (1S,2R)-1-C-(indol-3-yl)glycerol 3-phosphate, EC 4.2.1.20
   Indoleglycerol phosphate <=> Glyceraldehyde3-phosphate + indol  (cytosol)
   Genes: peg.1266

9. L-Serine hydro-lyase (adding indoleglycerol-phosphate), EC 4.2.1.122, 4.2.1.20
   L-Serine + indol <=> H2O + L-Tryptophan  (cytosol)
   Genes: peg.1266

10. Chorismate pyruvate-lyase (amino-accepting), EC 4.1.3.27
   L-Glutamine + Chorismate => Pyruvate + L-Glutamate + H+ + Anthranilate  (cytosol)
   Genes: peg.1270

11. Chorismate pyruvatemutase, EC 5.4.99.5
   Chorismate => Prephenate  (cytosol)
   Genes: peg.287

12. Prephenate:NAD+ oxidoreductase(decarboxylating), EC 1.3.1.43
   NAD + Prephenate => NADH + CO2 + p-hydroxyphenylpyruvate  (cytosol)
   Genes: peg.1367

13. Prephenate hydro-lyase (decarboxylating), EC 4.2.1.91
   H+ + Prephenate => H2O + CO2 + Phenylpyruvate  (cytosol)
   Genes: unknown gene

14. Phosphoenolpyruvate:D-erythrose-4-phosphate, EC 4.1.2.15
   H2O + Phosphoenolpyruvate + D-Erythrose4-phosphate => Phosphate + H+ + DAHP  (cytosol)
   Genes: peg.132

15. 2-Dehydro-3-deoxy-D-arabino-heptonate 7-phosphate phosphate-lyase, EC 4.2.3.4
   DAHP => Phosphate + H+ + 5-Dehydroquinate  (cytosol)
   Genes: peg.279

16. 3-Dehydroquinate hydro-lyase, EC 4.2.1.10
   5-Dehydroquinate => H2O + 3-Dehydroshikimate  (cytosol)
   Genes: peg.1025

17. Shikimate:NADP+ 5-oxidoreductase, EC 1.1.1.282
   NADP + Shikimate <=> NADPH + H+ + 3-Dehydroshikimate  (cytosol)
   Genes: peg.1237

Genes: peg.279, peg.1266, peg.154, peg.655, peg.1270, peg.132, peg.1237, peg.1268, peg.397, peg.1267, peg.1367, peg.287, peg.1025